A KEGG organism pathway
Organism: Vibrio cholerae O1 El Tor FJ147 (Prokaryotes > Bacteria > other Gammaproteobacteria > Vibrio)
Derived from the reference map by orthology, which does not show that the pathway is active here.

Reaction sequence 1:
1) ADP => dADP. dADP + Thioredoxin disulfide + H2O <=> Thioredoxin + ADP (R02017, EC 1.17.4.1). Catalysed by ribonucleoside-diphosphate reductase alpha chain: IR04_11580; ribonucleoside-diphosphate reductase beta chain: IR04_11575.
2) dADP <=> dATP. ATP + dADP <=> ADP + dATP (R01137, EC 2.7.4.6). Catalysed by nucleoside-diphosphate kinase: IR04_09175.
3) New starting compound: GDP => dGDP. dGDP + Thioredoxin disulfide + H2O <=> GDP + Thioredoxin (R02019, EC 1.17.4.1). Catalysed by ribonucleoside-diphosphate reductase alpha chain: IR04_11580; ribonucleoside-diphosphate reductase beta chain: IR04_11575.
4) dGDP <=> dGTP. ATP + dGDP <=> ADP + dGTP (R01857, EC 2.7.4.6). Catalysed by nucleoside-diphosphate kinase: IR04_09175.
5) New starting compound: CDP => dCDP. dCDP + Thioredoxin disulfide + H2O <=> Thioredoxin + CDP (R02024, EC 1.17.4.1). Catalysed by ribonucleoside-diphosphate reductase alpha chain: IR04_11580; ribonucleoside-diphosphate reductase beta chain: IR04_11575.
6) dCDP <=> dCTP. ATP + dCDP <=> ADP + dCTP (R02326, EC 2.7.4.6). Catalysed by nucleoside-diphosphate kinase: IR04_09175.
7) New starting compound: UDP <=> dUDP. dUDP + Thioredoxin disulfide + H2O <=> Thioredoxin + UDP (R02018, EC 1.17.4.1). Catalysed by ribonucleoside-diphosphate reductase alpha chain: IR04_11580; ribonucleoside-diphosphate reductase beta chain: IR04_11575.
8) dUDP <=> dUTP. ATP + dUDP <=> ADP + dUTP (R02331, EC 2.7.4.6). Catalysed by nucleoside-diphosphate kinase: IR04_09175.

Reaction sequence 2:
1) IMP => Xanthosine 5'-phosphate. IMP + NAD+ + H2O <=> Xanthosine 5'-phosphate + NADH + H+ (R01130, EC 1.1.1.205). Catalysed by IMP dehydrogenase: IR04_09230.
2) Xanthosine 5'-phosphate => GMP. ATP + Xanthosine 5'-phosphate + Ammonia <=> AMP + Diphosphate + GMP (R01230, EC 6.3.5.2). Catalysed by GMP synthase (glutamine-hydrolysing): guaA (IR04_09235). Alternatively: ATP + Xanthosine 5'-phosphate + L-Glutamine + H2O <=> AMP + Diphosphate + GMP + L-Glutamate (R01231, EC 6.3.5.2). Catalysed by GMP synthase (glutamine-hydrolysing): guaA.
3) GMP <=> GDP. ATP + GMP <=> ADP + GDP (R00332, EC 2.7.4.8). Catalysed by guanylate kinase: IR04_18590.
4) GDP <=> GTP. ATP + GDP <=> ADP + GTP (R00330, EC 2.7.4.6). Catalysed by nucleoside-diphosphate kinase: IR04_09175.

Reaction sequence 3:
1) UMP <=> UDP. ATP + UMP <=> ADP + UDP (R00158, EC 2.7.4.22). Catalysed by uridylate kinase: IR04_16430.
2) UDP <=> UTP. ATP + UDP <=> ADP + UTP (R00156, EC 2.7.4.6). Catalysed by nucleoside-diphosphate kinase: IR04_09175.
3) UTP => CTP. ATP + UTP + Ammonia <=> ADP + Orthophosphate + CTP (R00571, EC 6.3.4.2). Catalysed by CTP synthase: pyrG (IR04_17330). Alternatively: ATP + UTP + L-Glutamine + H2O <=> ADP + Orthophosphate + CTP + L-Glutamate (R00573, EC 6.3.4.2). Catalysed by CTP synthase: pyrG.
4) CTP <=> CDP. ATP + CDP <=> ADP + CTP (R00570, EC 2.7.4.6). Catalysed by nucleoside-diphosphate kinase: IR04_09175.

Reaction sequence 4:
1) IMP => N6-(1,2-Dicarboxyethyl)-AMP. GTP + IMP + L-Aspartate <=> GDP + Orthophosphate + N6-(1,2-Dicarboxyethyl)-AMP (R01135, EC 6.3.4.4). Catalysed by adenylosuccinate synthase: IR04_18095.
2) N6-(1,2-Dicarboxyethyl)-AMP => AMP. N6-(1,2-Dicarboxyethyl)-AMP <=> Fumarate + AMP (R01083, EC 4.3.2.2). Catalysed by adenylosuccinate lyase: IR04_10955.
3) AMP <=> ADP. ATP + AMP <=> 2 ADP (R00127, EC 2.7.4.3). Catalysed by adenylate kinase: IR04_10270.
4) ADP <=> ATP. ATP + NDP <=> ADP + Nucleoside triphosphate (R00331, EC 2.7.4.6). Catalysed by nucleoside-diphosphate kinase: IR04_09175.

Reaction sequence 5 (genes listed for only part of it):
1) UDP <=> dUDP. Reaction R02018 (IR04_11580, IR04_11575), as in step 7 of reaction sequence 1.
2) dUDP <=> dUTP. Reaction R02331 (IR04_09175), as in step 8 of reaction sequence 1.
3) dUTP => dUMP. Reaction R02100. No gene is listed for this step.
4) dUMP => dTMP. dUMP + 5,10-Methylenetetrahydrofolate <=> Dihydrofolate + dTMP (R02101, EC 2.1.1.45). Catalysed by thymidylate synthase: IR04_08795.
5) dTMP => dTDP. ATP + dTMP <=> ADP + dTDP (R02094, EC 2.7.4.9). Catalysed by dTMP kinase: IR04_15220.
6) dTDP <=> dTTP. ATP + dTDP <=> ADP + dTTP (R02093, EC 2.7.4.6). Catalysed by nucleoside-diphosphate kinase: IR04_09175.

Reaction sequence 6 (genes listed for only part of it):
1) AMP => IMP. Reaction R00181. No gene is listed for this step.
2) IMP => Inosine. IMP + H2O <=> Inosine + Orthophosphate (R01126, EC 3.1.3.5). Catalysed by 5'-nucleotidase: IR04_02280; 5'/3'-nucleotidase: IR04_07605; 5'-nucleotidase / UDP-sugar diphosphatase: ushA (IR04_15955).
3) From the substrate of step 1: AMP => Adenosine. AMP + H2O <=> Adenosine + Orthophosphate (R00183, EC 3.1.3.5). Catalysed by 5'-nucleotidase: IR04_02280; 5'/3'-nucleotidase: IR04_07605; 5'-nucleotidase / UDP-sugar diphosphatase: ushA.
4) Adenosine => Inosine. Adenosine + H2O <=> Inosine + Ammonia (R01560, EC 3.5.4.4). Catalysed by adenosine deaminase: IR04_18805; purine-nucleoside/S-methyl-5'-thioadenosine phosphorylase / adenosine deaminase: IR04_08955.
5) Inosine <=> Hypoxanthine. Inosine + Orthophosphate <=> Hypoxanthine + alpha-D-Ribose 1-phosphate (R01863, EC 2.4.2.1). Catalysed by purine-nucleoside phosphorylase: deoD (IR04_00230), deoD (IR04_16840); purine-nucleoside/S-methyl-5'-thioadenosine phosphorylase / adenosine deaminase: IR04_08955; purine/pyrimidine-nucleoside phosphorylase: IR04_04255.
6) Hypoxanthine => Xanthine. Reaction R01768 or R01769. No gene is listed for this step.
7) Xanthine => Urate. Reaction R02103 or R02107. No gene is listed for this step.

Reaction sequence 7 (genes listed for only part of it):
1) GMP => Guanosine. GMP + H2O <=> Guanosine + Orthophosphate (R01227, EC 3.1.3.5). Catalysed by 5'-nucleotidase: IR04_02280; 5'/3'-nucleotidase: IR04_07605; 5'-nucleotidase / UDP-sugar diphosphatase: ushA.
2) Guanosine <=> Guanine. Guanosine + Orthophosphate <=> Guanine + alpha-D-Ribose 1-phosphate (R02147, EC 2.4.2.1). Catalysed by purine-nucleoside phosphorylase: deoD; purine-nucleoside/S-methyl-5'-thioadenosine phosphorylase / adenosine deaminase: IR04_08955; purine/pyrimidine-nucleoside phosphorylase: IR04_04255.
3) Guanine => Xanthine. Reaction R01676. No gene is listed for this step.
4) Xanthine => Urate. Reaction R02103 or R02107. No gene is listed for this step.

Further reactions:
  AMP => Adenine. AMP + H2O <=> Adenine + D-Ribose 5-phosphate (R00182, EC 3.2.2.4). Catalysed by pyrimidine/purine-5'-nucleotide nucleosidase: IR04_09850.
  Adenine <=> AMP. AMP + Diphosphate <=> Adenine + 5-Phospho-alpha-D-ribose 1-diphosphate (R00190, EC 2.4.2.7). Catalysed by adenine phosphoribosyltransferase: IR04_10605.
  Hypoxanthine => IMP. IMP + Diphosphate <=> Hypoxanthine + 5-Phospho-alpha-D-ribose 1-diphosphate (R01132, EC 2.4.2.8). Catalysed by hypoxanthine phosphoribosyltransferase: IR04_07890.
  GMP => IMP. IMP + Ammonia + NADP+ <=> GMP + NADPH + H+ (R01134, EC 1.7.1.7). Catalysed by GMP reductase: IR04_00880.
  dGTP => Deoxyguanosine. dGTP + H2O <=> Deoxyguanosine + Triphosphate (R01856, EC 3.1.5.1). Catalysed by dGTPase: IR04_15040.
  dGMP => Deoxyguanosine. dGMP + H2O <=> Deoxyguanosine + Orthophosphate (R01968, EC 3.1.3.5, 3.1.3.89). Catalysed by 5'-nucleotidase: IR04_02280; 5'/3'-nucleotidase: IR04_07605; 5'-deoxynucleotidase: IR04_15035; 5'-nucleotidase / UDP-sugar diphosphatase: ushA.
  Deoxyguanosine <=> Guanine. Deoxyguanosine + Orthophosphate <=> Guanine + 2-Deoxy-D-ribose 1-phosphate (R01969, EC 2.4.2.1). Catalysed by purine-nucleoside phosphorylase: deoD.
  Guanine => GMP. GMP + Diphosphate <=> Guanine + 5-Phospho-alpha-D-ribose 1-diphosphate (R01229, EC 2.4.2.22, 2.4.2.8). Catalysed by hypoxanthine phosphoribosyltransferase: IR04_07890; xanthine phosphoribosyltransferase: IR04_16520.
  dGMP <=> dGDP. ATP + dGMP <=> ADP + dGDP (R02090, EC 2.7.4.8). Catalysed by guanylate kinase: IR04_18590.
  CMP => Cytosine. CMP + H2O <=> Cytosine + D-Ribose 5-phosphate (R00510, EC 3.2.2.10). Catalysed by pyrimidine/purine-5'-nucleotide nucleosidase: IR04_09850.
  Uracil => UMP. UMP + Diphosphate <=> Uracil + 5-Phospho-alpha-D-ribose 1-diphosphate (R00966, EC 2.4.2.9). Catalysed by uracil phosphoribosyltransferase: upp (IR04_16275).
  UMP => Uridine. UMP + H2O <=> Uridine + Orthophosphate (R00963, EC 3.1.3.5, 3.1.3.-). Catalysed by 5'-nucleotidase: IR04_02280; 5'/3'-nucleotidase: IR04_07605; pyrimidine 5'-nucleotidase: IR04_02585; 5'-nucleotidase / UDP-sugar diphosphatase: ushA.
  Uridine => UMP. ATP + Uridine <=> ADP + UMP (R00964, EC 2.7.1.48). Catalysed by uridine kinase: IR04_10520.
  UMP => Uracil. UMP + H2O <=> Uracil + D-Ribose 5-phosphate (R12955, EC 3.2.2.10). Catalysed by pyrimidine/purine-5'-nucleotide nucleosidase: IR04_09850.
  Uridine => UMP. GTP + Uridine <=> GDP + UMP (R00968, EC 2.7.1.48). Catalysed by uridine kinase: IR04_10520.
  Uridine <=> Uracil. Uridine + Orthophosphate <=> Uracil + alpha-D-Ribose 1-phosphate (R01876, EC 2.4.2.2, 2.4.2.3). Catalysed by uridine phosphorylase: IR04_00600, IR04_10495; purine/pyrimidine-nucleoside phosphorylase: IR04_04255.
  CMP => Cytidine. CMP + H2O <=> Cytidine + Orthophosphate (R00511, EC 3.1.3.5, 3.1.3.-). Catalysed by 5'-nucleotidase: IR04_02280; 5'/3'-nucleotidase: IR04_07605; pyrimidine 5'-nucleotidase: IR04_02585; 5'-nucleotidase / UDP-sugar diphosphatase: ushA.
  Cytidine => CMP. ATP + Cytidine <=> ADP + CMP (R00513, EC 2.7.1.48). Catalysed by uridine kinase: IR04_10520.
  CMP <=> CDP. ATP + CMP <=> ADP + CDP (R00512, EC 2.7.4.25). Catalysed by CMP/dCMP kinase: IR04_14740.
  Cytidine => CMP. GTP + Cytidine <=> GDP + CMP (R00517, EC 2.7.1.48). Catalysed by uridine kinase: IR04_10520.
  Cytidine => Uridine. Cytidine + H2O <=> Uridine + Ammonia (R01878, EC 3.5.4.5). Catalysed by cytidine deaminase: IR04_11465.
  Cytidine <=> Cytosine. Cytidine + Orthophosphate <=> Cytosine + alpha-D-Ribose 1-phosphate (R02296, EC 2.4.2.2). Catalysed by purine/pyrimidine-nucleoside phosphorylase: IR04_04255.
  dCMP => dUMP. dCMP + H2O <=> dUMP + Ammonia (R01663, EC 3.5.4.12). Catalysed by dCMP deaminase: IR04_03665.
  dUMP => dUDP. ATP + dUMP <=> ADP + dUDP (R02098, EC 2.7.4.9). Catalysed by dTMP kinase: IR04_15220.
  dUMP => Deoxyuridine. dUMP + H2O <=> Deoxyuridine + Orthophosphate (R02102, EC 3.1.3.5, 3.1.3.89, 3.1.3.-). Catalysed by 5'-nucleotidase: IR04_02280; 5'/3'-nucleotidase: IR04_07605; 5'-deoxynucleotidase: IR04_15035; pyrimidine 5'-nucleotidase: IR04_02585; 5'-nucleotidase / UDP-sugar diphosphatase: ushA.
  Deoxyuridine => dUMP. ATP + Deoxyuridine <=> ADP + dUMP (R02099, EC 2.7.1.21). Catalysed by thymidine kinase: IR04_11155.
  dCMP => Deoxycytidine. dCMP + H2O <=> Deoxycytidine + Orthophosphate (R01664, EC 3.1.3.5, 3.1.3.89, 3.1.3.-). Catalysed by 5'-nucleotidase: IR04_02280; 5'/3'-nucleotidase: IR04_07605; 5'-deoxynucleotidase: IR04_15035; pyrimidine 5'-nucleotidase: IR04_02585; 5'-nucleotidase / UDP-sugar diphosphatase: ushA.
  dCMP <=> dCDP. ATP + dCMP <=> ADP + dCDP (R01665, EC 2.7.4.25). Catalysed by CMP/dCMP kinase: IR04_14740.
  Deoxycytidine => Deoxyuridine. Deoxycytidine + H2O <=> Deoxyuridine + Ammonia (R02485, EC 3.5.4.5). Catalysed by cytidine deaminase: IR04_11465.
  dTMP => Thymidine. dTMP + H2O <=> Thymidine + Orthophosphate (R01569, EC 3.1.3.5, 3.1.3.89, 3.1.3.-). Catalysed by 5'-nucleotidase: IR04_02280; 5'/3'-nucleotidase: IR04_07605; 5'-deoxynucleotidase: IR04_15035; pyrimidine 5'-nucleotidase: IR04_02585; 5'-nucleotidase / UDP-sugar diphosphatase: ushA.
  Thymidine => dTMP. ATP + Thymidine <=> ADP + dTMP (R01567, EC 2.7.1.21). Catalysed by thymidine kinase: IR04_11155.
  dTMP => Thymine. dTMP + H2O <=> Thymine + 2-Deoxy-D-ribose 1-phosphate (R12956, EC 3.2.2.10). Catalysed by pyrimidine/purine-5'-nucleotide nucleosidase: IR04_09850.
  Thymidine <=> Thymine. Thymidine + Orthophosphate <=> Thymine + 2-Deoxy-D-ribose 1-phosphate (R01570, EC 2.4.2.2, 2.4.2.4). Catalysed by thymidine phosphorylase: IR04_16850; purine/pyrimidine-nucleoside phosphorylase: IR04_04255.
  dTTP => dTMP. dTTP + H2O <=> dTMP + Diphosphate (R11323, EC 3.6.1.9, 3.6.1.-). Catalysed by nucleoside triphosphate diphosphatase: IR04_17340; nucleoside triphosphate pyrophosphatase: IR04_07060.
  Inosine <=> IMP. ATP + Inosine <=> ADP + IMP (R01131, EC 2.7.1.73). Catalysed by inosine kinase: IR04_03490, IR04_10970.
  Adenosine <=> Adenine. Adenosine + Orthophosphate <=> Adenine + alpha-D-Ribose 1-phosphate (R01561, EC 2.4.2.1). Catalysed by purine-nucleoside phosphorylase: deoD; purine-nucleoside/S-methyl-5'-thioadenosine phosphorylase / adenosine deaminase: IR04_08955; purine/pyrimidine-nucleoside phosphorylase: IR04_04255.
  Xanthine => Xanthosine 5'-phosphate. Xanthosine 5'-phosphate + Diphosphate <=> Xanthine + 5-Phospho-alpha-D-ribose 1-diphosphate (R02142, EC 2.4.2.22, 2.4.2.8). Catalysed by hypoxanthine phosphoribosyltransferase: IR04_07890; xanthine phosphoribosyltransferase: IR04_16520.
  Xanthosine 5'-phosphate => Xanthosine. Xanthosine 5'-phosphate + H2O <=> Xanthosine + Orthophosphate (R02719, EC 3.1.3.5). Catalysed by 5'-nucleotidase: IR04_02280; 5'/3'-nucleotidase: IR04_07605; 5'-nucleotidase / UDP-sugar diphosphatase: ushA.
  Xanthosine <=> Xanthine. Xanthosine + Orthophosphate <=> Xanthine + alpha-D-Ribose 1-phosphate (R02297, EC 2.4.2.1). Catalysed by purine-nucleoside phosphorylase: deoD; purine/pyrimidine-nucleoside phosphorylase: IR04_04255.
  ATP => AMP. ATP + H2O <=> AMP + Diphosphate (R00087, EC 3.6.1.9). Catalysed by nucleoside triphosphate diphosphatase: IR04_17340.
  ATP => dATP. ATP + Formate <=> dATP + CO2 + H2O (R11634, EC 1.1.98.6). Catalysed by ribonucleoside-triphosphate reductase (formate): IR04_02115.
  GTP => GMP. GTP + H2O <=> GMP + Diphosphate (R00426, EC 3.6.1.9). Catalysed by nucleoside triphosphate diphosphatase: IR04_17340.
  GTP => dGTP. GTP + Formate <=> dGTP + CO2 + H2O (R11633, EC 1.1.98.6). Catalysed by ribonucleoside-triphosphate reductase (formate): IR04_02115.
  UTP => UMP. UTP + H2O <=> UMP + Diphosphate (R00662, EC 3.6.1.9, 3.6.1.-). Catalysed by nucleoside triphosphate diphosphatase: IR04_17340; nucleoside triphosphate pyrophosphatase: IR04_07060; UTP pyrophosphatase: IR04_13300.
  UTP => dUTP. UTP + Formate <=> dUTP + CO2 + H2O (R11635, EC 1.1.98.6). Catalysed by ribonucleoside-triphosphate reductase (formate): IR04_02115.
  CTP => CMP. CTP + H2O <=> CMP + Diphosphate (R00515, EC 3.6.1.9, 3.6.1.-). Catalysed by nucleoside triphosphate diphosphatase: IR04_17340; nucleoside triphosphate pyrophosphatase: IR04_07060.
  CTP => dCTP. CTP + Formate <=> dCTP + CO2 + H2O (R11636, EC 1.1.98.6). Catalysed by ribonucleoside-triphosphate reductase (formate): IR04_02115.
  Guanosine <=> GMP. ATP + Guanosine <=> ADP + GMP (R01228, EC 2.7.1.73). Catalysed by inosine kinase: IR04_03490, IR04_10970.
  XTP => Xanthosine 5'-phosphate. XTP + H2O <=> Xanthosine 5'-phosphate + Diphosphate (R02720, EC 3.6.1.66). Catalysed by XTP/dITP diphosphohydrolase: IR04_07295.
  dIDP <=> dITP. ATP + dIDP <=> ADP + dITP (R03530, EC 2.7.4.6). Catalysed by nucleoside-diphosphate kinase: IR04_09175.
  dITP => 2'-Deoxyinosine 5'-phosphate. dITP + H2O <=> 2'-Deoxyinosine 5'-phosphate + Diphosphate (R03531, EC 3.6.1.66). Catalysed by XTP/dITP diphosphohydrolase: IR04_07295.
  2'-Deoxyinosine 5'-phosphate => Deoxyinosine. 2'-Deoxyinosine 5'-phosphate + H2O <=> Deoxyinosine + Orthophosphate (R12958, EC 3.1.3.5, 3.1.3.89). Catalysed by 5'-nucleotidase: IR04_02280; 5'/3'-nucleotidase: IR04_07605; 5'-deoxynucleotidase: IR04_15035; 5'-nucleotidase / UDP-sugar diphosphatase: ushA.
  Deoxyinosine <=> Hypoxanthine. Deoxyinosine + Orthophosphate <=> Hypoxanthine + 2-Deoxy-D-ribose 1-phosphate (R02748, EC 2.4.2.1). Catalysed by purine-nucleoside phosphorylase: deoD.
  XTP => XDP. XTP + H2O <=> XDP + Orthophosphate (R12589, EC 3.6.1.73). Catalysed by inosine/xanthosine triphosphatase: yjjX (IR04_08920).
  ITP => IDP. ITP + H2O <=> IDP + Orthophosphate (R00719, EC 3.6.1.73). Catalysed by inosine/xanthosine triphosphatase: yjjX.
  IDP <=> ITP. ATP + IDP <=> ADP + ITP (R00722, EC 2.7.4.6). Catalysed by nucleoside-diphosphate kinase: IR04_09175.
  dAMP <=> dADP. ATP + dAMP <=> ADP + dADP (R01547, EC 2.7.4.3). Catalysed by adenylate kinase: IR04_10270.
  dAMP => Deoxyadenosine. dAMP + H2O <=> Deoxyadenosine + Orthophosphate (R02088, EC 3.1.3.5, 3.1.3.89). Catalysed by 5'-nucleotidase: IR04_02280; 5'/3'-nucleotidase: IR04_07605; 5'-deoxynucleotidase: IR04_15035; 5'-nucleotidase / UDP-sugar diphosphatase: ushA.
  Deoxyadenosine => Deoxyinosine. Deoxyadenosine + H2O <=> Deoxyinosine + Ammonia (R02556, EC 3.5.4.4). Catalysed by adenosine deaminase: IR04_18805.
  Deoxyadenosine <=> Adenine. Deoxyadenosine + Orthophosphate <=> Adenine + 2-Deoxy-D-ribose 1-phosphate (R02557, EC 2.4.2.1). Catalysed by purine-nucleoside phosphorylase: deoD.

The pathway described above: Nucleotide metabolism - Vibrio cholerae O1 El Tor FJ147
KEGG pathway vcf01232
Class: Pathway map

Modules complete in this genome:
  Adenine ribonucleotide biosynthesis, IMP => ADP,ATP (M00049)
  Guanine ribonucleotide biosynthesis, IMP => GDP,GTP (M00050)
  Pyrimidine ribonucleotide biosynthesis, UMP => UDP/UTP,CDP/CTP (M00052)
  Deoxyribonucleotide biosynthesis, ADP/GDP/CDP/UDP => dATP/dGTP/dCTP/dUTP (M00053)
